Cardiolipin Biosynthesis CL(a-13:0/a-13:0/i-19:0/i-15:0)[rac] (SMP0541781)

Organism: Bos taurus
Category: Metabolite Pathway / Metabolic
Propagated by homology from SMP0356399

Description:
Cardiolipin (CL) is an important component of the inner mitochondrial membrane where it constitutes about 20% of the total lipid composition. It is essential for the optimal function of numerous enzymes that are involved in mitochondrial energy metabolism (Wikipedia). Cardiolipin biosynthesis occurs mainly in the mitochondria, but there also exists an alternative synthesis route for CDP-diacylglycerol that takes place in the endoplasmic reticulum. This second route may supplement this pathway. All membrane-localized enzymes are coloured dark green in the image. First, dihydroxyacetone phosphate (or glycerone phosphate) from glycolysis is used by the cytosolic enzyme glycerol-3-phosphate dehydrogenase [NAD(+)] to synthesize sn-glycerol 3-phosphate. Second, the mitochondrial outer membrane enzyme glycerol-3-phosphate acyltransferase esterifies an acyl-group to the sn-1 position of sn-glycerol 3-phosphate to form 1-acyl-sn-glycerol 3-phosphate (lysophosphatidic acid or LPA). Third, the enzyme 1-acyl-sn-glycerol-3-phosphate acyltransferase converts LPA into phosphatidic acid (PA or 1,2-diacyl-sn-glycerol 3-phosphate) by esterifying an acyl-group to the sn-2 position of the glycerol backbone. PA is then transferred to the inner mitochondrial membrane to continue cardiolipin synthesis. Fourth, magnesium-dependent phosphatidate cytidylyltransferase catalyzes the conversion of PA into CDP-diacylglycerol. Fifth, CDP-diacylglycerol--glycerol-3-phosphate 3-phosphatidyltransferase synthesizes phosphatidylglycerophosphate (PGP). Sixth, phosphatidylglycerophosphatase and protein-tyrosine phosphatase dephosphorylates PGP to form phosphatidylglycerol (PG). Last, cardiolipin synthase catalyzes the synthesis of cardiolipin by transferring a phosphatidyl group from a second CDP-diacylglycerol to PG. It requires a divalent metal cation cofactor.

Proteins:
Glycerol-3-phosphate dehydrogenase [NAD(+)], cytoplasmic (GPD1, Q5EA88); Glycerol-3-phosphate dehydrogenase [NAD(+)], cytoplasmic (GPD1, Q2HJE6); Phosphatidate cytidylyltransferase 2 (CDS2, A0JNC1); CDP-diacylglycerol--glycerol-3-phosphate 3-phosphatidyltransferase, mitochondrial (PGS1, Q2KJ28); Glycerol-3-phosphate acyltransferase; 1-Acyl-sn-glycerol-3-phosphate acyltransferase epsilon; Phosphatidylglycerophosphatase and protein-tyrosine phosphatase 1; Cardiolipin synthase

Genes in the diagram:
GPAM, AGPAT4, PTPMT1, CRLS1

Metabolites:
Anteisotridecanoyl-CoA; CDP-DG(a-13:0/a-13:0); CDP-DG(i-19:0/i-15:0); Coenzyme A; Cytidine monophosphate; Cytidine triphosphate; Dihydroxyacetone phosphate; Glycerol 3-phosphate; Hydrogen Ion; LysoPA(a-13:0/0:0); NAD; NADH; PA(a-13:0/a-13:0); PG(16:0/16:0); PGP(a-13:0/a-13:0); Phosphate; Pyrophosphate; Water

Reactions among these elements:
1. Dihydroxyacetone phosphate + NADH => Glycerol 3-phosphate + NAD; catalyst: Glycerol-3-phosphate dehydrogenase [NAD(+)], cytoplasmic (GPD1)
2. Anteisotridecanoyl-CoA + Glycerol 3-phosphate => Coenzyme A + LysoPA(a-13:0/0:0); catalyst: Glycerol-3-phosphate acyltransferase
3. LysoPA(a-13:0/0:0) + Anteisotridecanoyl-CoA => PA(a-13:0/a-13:0) + Coenzyme A; catalyst: 1-Acyl-sn-glycerol-3-phosphate acyltransferase epsilon
4. Cytidine triphosphate + PA(a-13:0/a-13:0) => Pyrophosphate + CDP-DG(a-13:0/a-13:0); catalyst: Phosphatidate cytidylyltransferase 2
5. CDP-DG(a-13:0/a-13:0) + Glycerol 3-phosphate => PGP(a-13:0/a-13:0) + Cytidine monophosphate; catalyst: CDP-diacylglycerol--glycerol-3-phosphate 3-phosphatidyltransferase, mitochondrial

References:
PMID 16305752, PMID 16276094, PMID 19393038